Ubiquinone and other terpenoid-quinone biosynthesis in [Acetobacter] sp. 46 36 & CAG:267 / Alphaproteobacteria bacterium UBA7083 (metagenomic species pangenome msp_0183)
Subsystem of Gut microbiome atlas model msp_0183, a genome-scale metabolic model of [Acetobacter] sp. 46 36 & CAG:267 / Alphaproteobacteria bacterium UBA7083 (metagenomic species pangenome msp_0183). It holds 7 reactions.
The model file names no subsystems; reactions are grouped by the subsystem or pathway that their identifiers have in BiGG, VMH, KEGG or MetaCyc, so a group may be only a fragment of its pathway.

1. L-Tyrosine:2-oxoglutarate aminotransferase, EC 2.6.1.1, 2.6.1.1, 2.6.1.9, 2.6.1.5, 2.6.1.57, 2.6.1.9
   2-Oxoglutarate + L-Tyrosine <=> L-Glutamate + p-hydroxyphenylpyruvate  (cytosol)

2. 2-octaprenyl-6-hydroxyphenol methylase, EC 2.1.1.64
   S-Adenosyl-L-methionine + 2-Octaprenyl-6-hydroxyphenol => S-Adenosyl-homocysteine + H+ + 2-Octaprenyl-6-methoxyphenol  (cytosol)

3. 3-demethylubiquinone-9 3-o-methyltransferase, EC 2.1.1.64
   S-Adenosyl-L-methionine + 2-Octaprenyl-3-methyl-5-hydroxy-6-methoxy-1,4-benzoquinone <=> S-Adenosyl-homocysteine + Ubiquinone-8  (cytosol)

4. S-adenosyl-L-methionine:3-polyprenylcatechol 1-O-methyltransferase, EC 2.1.1.-
   S-Adenosyl-L-methionine + 3-Polyprenylcatechol <=> S-Adenosyl-homocysteine + 2-Polyprenyl-6-methoxyphenol  (cytosol)

5. rxn03397, EC 2.1.1.-
   S-Adenosyl-L-methionine + 2-Octaprenyl-6-methoxy-1,4-benzoquinone => S-Adenosyl-homocysteine + H+ + 2-Octaprenyl-3-methyl-6-methoxy-1,4-benzoquinone  (cytosol)

6. rxn04674, EC 2.1.1.-
   S-Adenosyl-L-methionine + Demethylphylloquinone => S-Adenosyl-homocysteine + H+ + Vitamin K1  (cytosol)

7. s-adenosylmethione:2-demethylmenaquinol methyltransferase, EC 2.1.1.-
   S-Adenosyl-L-methionine + H+ + 2dmmq7 => S-Adenosyl-homocysteine + mql7  (cytosol)